One subsystem of Shewanella_pealeana_ATCC_700345_SEED_model (yw595/SEED), a genome-scale metabolic model of Shewanella pealeana ATCC 700345: 9 reactions and 9 genes.

reaction | equation | compartment | EC | gene rule | PMID
D-Glucose-6-phosphate ketol-isomerase | D-glucose-6-phosphate ⇌ D-fructose-6-phosphate | cytosol | 5.3.1.9 | peg.936 | -
L-Glutamine:D-fructose-6-phosphate aminotransferase (hexose | L-Glutamine + D-fructose-6-phosphate ⇌ L-Glutamate + D-Glucosamine phosphate | cytosol | 2.6.1.16 | peg.3675 | -
D-Glucosamine-6-phosphate ketol-isomerase(deaminating) | H2O + D-Glucosamine phosphate → NH3 + D-fructose-6-phosphate | cytosol | 3.5.99.6 | (peg.1316) or (peg.669) | -
beta-D-Glucose 6-phosphate ketol-isomerase | beta-D-Glucose 6-phosphate ⇌ D-fructose-6-phosphate | cytosol | 5.3.1.9 | peg.936 | -
D-Glucose-6-phosphate:NADP+ 1-oxoreductase | NADP + D-glucose-6-phosphate ⇌ NADPH + H+ + 6-phospho-D-glucono-1-5-lactone | cytosol | 1.1.1.363, 1.1.1.49 | peg.2005 | -
D-Fructose-1,6-bisphosphate D-glyceraldehyde-3-phosphate-lyase | D-fructose-1,6-bisphosphate ⇌ Glycerone-phosphate + Glyceraldehyde3-phosphate | cytosol | 4.1.2.13 | peg.697 | -
2-dehydro-3-deoxy-D-gluconate-6-phosphate | 2-Keto-3-deoxy-6-phosphogluconate ⇌ Pyruvate + Glyceraldehyde3-phosphate | cytosol | 4.1.2.-, 4.1.2.14 | peg.2002 | -
6-Phospho-D-gluconate hydro-lyase | 6-Phospho-D-gluconate → H2O + 2-Keto-3-deoxy-6-phosphogluconate | cytosol | 4.2.1.12 | peg.2003 | -
6-Phospho-D-gluconate:NADP+ 2-oxidoreductase (decarboxylating) | NADP + 6-Phospho-D-gluconate → NADPH + CO2 + D-Ribulose5-phosphate | cytosol | 1.1.1.351, 1.1.1.44 | peg.2412 | -

Subsystem: Formaldehyde assimilation: Ribulose monophosphate pathway